Butirosin and neomycin biosynthesis in Bacillus anthracis str. Sterne
Subsystem of Path2Models BMID000000140250, a genome-scale metabolic model of Bacillus anthracis str. Sterne. It holds 1 reaction and 1 gene.
The model assigns no subsystems; reactions are grouped by the KEGG pathway of their KEGG reaction, so a group may be only a fragment of its pathway. Arrows are two-way because the pipeline did not curate directions.

- H(+) + beta-D-glucose 6-phosphate(2-) + ADP ⇌ ATP + D-glucopyranose in the intracellular. ATP:D-glucose 6-phosphotransferase (EC 2.7.1.1, 2.7.1.2), encoded by BAS4165.